Exchange and demand reactions in an organism or community that the file does not name
Subsystem of NT5032 (franciscozorrilla/melanie_screen_GEMs), a genome-scale metabolic model of an organism or community that the file does not name. It holds 244 reactions.

Boundary reactions, extracellular space, both ways: (S)-Propane-1,2-diol; D-Glucose; H2O; 1,3-Propanediol; Meso-2,6-Diaminoheptanedioate; H+; Bicarbonate; 2 Hydroxymethyl phenol; 2-Oxobutanoate; 2-Phosphoglycolate; 3,4-Dihydroxybenzoate; L-Leucine; 3'-AMP; 3'-cmp; 3'-GMP; 3-Hydroxypropanoate; L-alanine-D-glutamate-meso-2,6-diaminoheptanedioate; 3'-UMP; L-Alanine; Chloride; L-alanine-D-glutamate-meso-2,6-diaminoheptanedioate-D-alanine; 5-Methylthio-D-ribose; 6-Phospho-D-gluconate; L-Arabinose; Alpha-L-Arabinan (3 subunits); 4-Aminobutanoate; Acetoacetate; Acetaldehyde; N-Acetyl-D-glucosamine; Choline; N-Acetyl-D-mannosamine; N-Acetylneuraminate; Phosphate; Riboflavin; Ammonium; Adenine; L-Malate; D-Alanyl-D-alanine; L-Asparagine; D-Alanine; L-Glutamine; L-Serine; L-Threonine; L-Arginine; Allantoin; Cys-Gly; Maltose; Maltotriose; Starch n=1200 repeat units (300 repeat units amylose, 900 repeat units amylopectin, corresponds to potatoe starch); N-Acetyl-D-glucosamine(anhydrous)N-Acetylmuramic acid; D Arabinose; Fe3+; Arbutin; L-Lysine; Ornithine; L-Ascorbate; L-Aspartate; Arsenite; Arsenate; Potassium; L-Proline; Cellobiose; Methanol; Alpha Methyl D glucoside; Beta Methylglucoside; Butanol; Butyrate (n-C4:0); Benzyl alcohol; Benzaldehyde; Benzoate; Calcium; 1,5-Diaminopentane; Catechol; Cellulose (n=6 repeating units); Choline sulfate; Chorismate; Citrate; Magnesium; Mn2+; Co2+; Zinc; Succinate; Cold adapted KDO(2)-lipid (A); CO2; Coenzyme A; P-Cresol; Cu2+; Hydrogen cyanide; O2; L-Glutamate; Cytidine; Deoxycytidine; 2-Dehydro-3-deoxy-D-gluconate; 2-3-dihydroxybenzoylserine trimer; D-Lactate; Dimethyl sulfide; Dimethyl sulfoxide; Deoxyribose; Outer Membrane Cytochrome c type oxidized (high potential); Outer Membrane Cytochrome c reduced (high potential); Phosphoethanolamine KDO(2)-lipid (A); D-Galacturonate; Ethanolamine; Ethanol; Fe2+; Enterochelin; Fe-enterobactin; Ferrioxamine-G-fe; Ferrioxamine-G; Folate; D-Fructose; Fumarate; Sn-Glycero-3-phosphocholine; Sn-Glycero-3-phospho-1-inositol; Glycerophosphoserine; D-Galactose; L-Galactonate; Galactomannan(n=4 repeat units mannose, alpha-1,4 man); Galactitol; D-Glucosamine; Reduced glutathione; D-Gluconate; Glucomannan (n=6 repeat units, glc beta-1,4 man); D-Glucarate; D-Glucuronate; Beta-1,3/1,4-glucan (Barley, n=6, Glc beta1->3,4 Glc); Beta-1,3/1,4-glucan (Barley, n=4, Glc beta1->3,4 Glc); D-Glutamate; Glycerol 3-phosphate; D-Glyceraldehyde; Glycine betaine; Glycolate; Glycerol; Oxidized glutathione; Hydrogen peroxide; Guanine; Hydrogen sulfide; Protoheme; L-Histidine; 4-Hydroxyphenylacetate; Hydroquinone; Hypoxanthine; Taurine; Indole 3 acetaldehyde; L-Idonate; L-Isoleucine; Myo-Inositol; KDO(2)-lipid IV(A); Lactose; L-alanine-D-glutamate.
Boundary reactions, extracellular space, both ways: L-alanine-L-glutamate; KDO(2)-lipid (A); L-Lactate; Laminaribiose; Laminarin (n=30 repeat units, beta -1,3 glc); Maltoheptaose; Maltotetraose; D-Mannose; 2(alpha-D-Mannosyl)-D-glycerate; Two linked disacharide pentapeptide murein units (uncrosslinked, middle of chain); Two disacharide linked murein units, pentapeptide corsslinked tripeptide (A2pm->A2pm) (middle of chain); Two disacharide linked murein units, tetrapeptide corsslinked tetrapeptide (A2pm->D-ala) (middle of chain); Three disacharide linked murein units (tetrapeptide crosslinked tetrapeptide (A2pm->D-ala) & tetrapeptide corsslinked tetrapeptide (A2pm->D-ala)) (middle of chain); Two linked disacharide tetrapeptide murein units (uncrosslinked, middle of chain); Two linked disacharide tetrapeptide and tripeptide murein units (uncrosslinked, middle of chain); Two linked disacharide pentapeptide and tripeptide murein units (uncrosslinked, middle of chain); Melibiose; L-Methionine; L Methionine S oxide; L methionine R oxide; D-Mannitol; Molybdate; Undecaprenyl-diphospho-N-acetylmuramoyl-(N-acetylglucosamine)-L-ala-D-glu-meso-2,6-diaminopimeloyl-D-ala-D-ala; Undecaprenyl diphosphate; Nitrous oxide; NMN; Nitrite; N Ribosylnicotinamide C11H15N2O5; Nitrate; Nitric oxide; Uridine; (O16 antigen)x4 core oligosaccharide lipid A; Undecaprenyl diphosphate galactose-rhamnose-mannose-abequose-acetyl; L Ornithine; Phthiocerol dimycocerosate A (Mtb); Phosphoenolpyruvate; (R)-Pantothenate; Propanal; Propionate (n-C3:0); L-Prolinylglycine; Putrescine; Pullulan (n=1200 repeat units, alpha-1,4 and alph-1,6 bounds); Pyridoxine; Pyridoxal; Pyruvate; Sulfate; Urate; L-Tryptophan; L-Tyrosine; L-Valine; Alpha-D-Ribose 5-phosphate; Raffinose; Spermidine; Thiocyanate; Urea; D-Ribose; L-Rhamnose; Salmochelin-S2; Salmochelin-S4-Fe-III; Salmochelin-S4; Salicin; D-Sorbitol; Shikimate; Sulfite; Sulfur; Sucrose; Tetrathionate; Thiamin; Thymidine; Trimethylamine; Trimethylamine N-oxide; Toluene; Trehalose; Thiosulfate; Trithionate; Undecaprenyl phosphate; Uracil; Xanthine; Xylan (4 backbone units, 1 glcur side chain); D-Xylose; Xylobiose; L-Xylulose.
Boundary reactions, cytosol, leaves the system: 2-Octaprenyl-6-hydroxyphenol; P-Cresol; 4-Hydroxy-benzyl alcohol; 5'-deoxyribose; Aminoacetaldehyde; Bis-molybdopterin guanine dinucleotide; Heme O; 4-hydroxy-5-methyl-3(2H)-furanone; Lipoate (protein bound); Molybdopterin guanine dinucleotide; (2R,4S)-2-methyl-2,3,3,4-tetrahydroxytetrahydrofuran; Siroheme.